Sulfur cycle - Entomomonas asaccharolytica
KEGG pathway eaz01320
Organism: Entomomonas asaccharolytica (Prokaryotes > Bacteria > other Gammaproteobacteria > Entomomonas)
Genes are placed on KEGG's reference pathway by orthology. The organism may not use every step.
Class: Pathway map

[Assimilatory sulfate reduction, sulfate => H2S (module M00176, partly present)]
1) Sulfate => Adenylyl sulfate. ATP + Sulfate <=> Diphosphate + Adenylyl sulfate (R00529, EC 2.7.7.4). Catalysed by bifunctional enzyme CysN/CysC: cysN (JHT90_01455); sulfate adenylyltransferase subunit 2: cysD (JHT90_01450).
2) Adenylyl sulfate => 3'-Phosphoadenylyl sulfate. ATP + Adenylyl sulfate <=> ADP + 3'-Phosphoadenylyl sulfate (R00509, EC 2.7.1.25). Catalysed by adenylylsulfate kinase: cysC (JHT90_01730); bifunctional enzyme CysN/CysC: cysN.
3) 3'-Phosphoadenylyl sulfate => Sulfite. Thioredoxin + 3'-Phosphoadenylyl sulfate <=> Thioredoxin disulfide + Sulfite + Adenosine 3',5'-bisphosphate (R02021, EC 1.8.4.8). Catalysed by phosphoadenosine phosphosulfate reductase: JHT90_08000.
4) Sulfite => Hydrogen sulfide. Hydrogen sulfide + 3 NADP+ + 3 H2O <=> Sulfite + 3 NADPH + 3 H+ (R00858, EC 1.8.1.2). Catalysed by sulfite reductase (NADPH) hemoprotein beta-component: JHT90_03555.

[Further reactions]
* Hydrogen sulfide => L-Cysteine. O-Acetyl-L-serine + Hydrogen sulfide <=> L-Cysteine + Acetate (R00897, EC 2.5.1.47). Catalysed by cysteine synthase: cysK (JHT90_08060).

[Modules complete in this genome]
* Cysteine biosynthesis, serine => cysteine (M00021)
